Cardiolipin Biosynthesis CL(18:1(9Z)/18:3(6Z,9Z,12Z)/20:3(8Z,11Z,14Z)/20:5(5Z,8Z,11Z,14Z,17Z)) (SMP0084941, PW085959)

Organism: Caenorhabditis elegans
Category: Metabolite Pathway / Metabolic

Summary:
Cardiolipin (CL) is an important component of the inner mitochondrial membrane where it constitutes about 20% of the total lipid composition. It is essential for the optimal function of numerous enzymes that are involved in mitochondrial energy metabolism (Wikipedia). Cardiolipin biosynthesis occurs mainly in the mitochondria, but there also exists an alternative synthesis route for CDP-diacylglycerol that takes place in the endoplasmic reticulum. This second route may supplement this pathway. All membrane-localized enzymes are coloured dark green in the image. First, dihydroxyacetone phosphate (or glycerone phosphate) from glycolysis is used by the cytosolic enzyme glycerol-3-phosphate dehydrogenase [NAD(+)] to synthesize sn-glycerol 3-phosphate. Second, the mitochondrial outer membrane enzyme glycerol-3-phosphate acyltransferase esterifies an acyl-group to the sn-1 position of sn-glycerol 3-phosphate to form 1-acyl-sn-glycerol 3-phosphate (lysophosphatidic acid or LPA). Third, the enzyme 1-acyl-sn-glycerol-3-phosphate acyltransferase converts LPA into phosphatidic acid (PA or 1,2-diacyl-sn-glycerol 3-phosphate) by esterifying an acyl-group to the sn-2 position of the glycerol backbone. PA is then transferred to the inner mitochondrial membrane to continue cardiolipin synthesis. Fourth, magnesium-dependent phosphatidate cytidylyltransferase catalyzes the conversion of PA into CDP-diacylglycerol. Fifth, CDP-diacylglycerol--glycerol-3-phosphate 3-phosphatidyltransferase synthesizes phosphatidylglycerophosphate (PGP). Sixth, phosphatidylglycerophosphatase and protein-tyrosine phosphatase dephosphorylates PGP to form phosphatidylglycerol (PG). Last, cardiolipin synthase catalyzes the synthesis of cardiolipin by transferring a phosphatidyl group from a second CDP-diacylglycerol to PG.

Steps:
1. NADH + Dihydroxyacetone phosphate + Hydrogen Ion => NAD + Glycerol 3-phosphate; catalysed by Glycerol-3-phosphate dehydrogenase [NAD(+)], cytoplasmic (gpdh-2)
2. Oleoyl-CoA + Glycerol 3-phosphate => Coenzyme A + LPA(18:1(9Z)/0:0); catalysed by Probable glycerol-3-phosphate acyltransferase, mitochondrial (acl-6)
3. LPA(18:1(9Z)/0:0) + gamma-Linolenoyl-CoA => Coenzyme A + PA(18:1(9Z)/18:3(6Z,9Z,12Z)); catalysed by Putative 1-acyl-sn-glycerol-3-phosphate acyltransferase acl-1 (acl-1)
4. Transport: PA(18:1(9Z)/18:3(6Z,9Z,12Z)) [Mitochondrial Outer Membrane] => PA(18:1(9Z)/18:3(6Z,9Z,12Z)) [Mitochondrial Inner Membrane]
5. Cytidine triphosphate + PA(18:1(9Z)/18:3(6Z,9Z,12Z)) => CDP-DG(18:1(9Z)/18:3(6Z,9Z,12Z)) + Pyrophosphate; catalysed by Phosphatidate cytidylyltransferase (cdgs-1); EC 2.7.7.41
6. CDP-DG(18:1(9Z)/18:3(6Z,9Z,12Z)) + Glycerol 3-phosphate => Cytidine monophosphate + PGP(18:1(9Z)/18:3(6Z,9Z,12Z)); catalysed by CDP-diacylglycerol--glycerol-3-phosphate 3-phosphatidyltransferase (pgs-1); EC 2.7.8.5
7. Water + PGP(18:1(9Z)/18:3(6Z,9Z,12Z)) => PG(18:1(9Z)/18:3(6Z,9Z,12Z)) + Phosphate; catalysed by Uncharacterized protein (F13D11.3)
8. PG(18:1(9Z)/18:3(6Z,9Z,12Z)) + CDP-DG(20:3(8Z,11Z,14Z)/20:5(5Z,8Z,11Z,14Z,17Z)) => Cytidine monophosphate + CL(18:1(9Z)/18:3(6Z,9Z,12Z)/20:3(8Z,11Z,14Z)/20:5(5Z,8Z,11Z,14Z,17Z)); catalysed by Probable cardiolipin synthase (CMP-forming) (crls-1)

Linked pathways:
Glycolysis via Dihydroxyacetone phosphate

Proteins:
Probable glycerol-3-phosphate dehydrogenase 2 (gpdh-2, P34517); Probable cardiolipin synthase (CMP-forming) (crls-1, O01916); Uncharacterized protein (F13D11.3, Q19388); CDP-diacylglycerol--glycerol-3-phosphate 3-phosphatidyltransferase (pgs-1, Q9BL79); Phosphatidate cytidylyltransferase (cdgs-1, P53439); Putative 1-acyl-sn-glycerol-3-phosphate acyltransferase acl-1 (acl-1, Q93841); Probable glycerol-3-phosphate acyltransferase, mitochondrial (acl-6, Q22949)

Metabolites:
CDP-DG(18:1(9Z)/18:3(6Z,9Z,12Z)); CDP-DG(20:3(8Z,11Z,14Z)/20:5(5Z,8Z,11Z,14Z,17Z)); CL(18:1(9Z)/18:3(6Z,9Z,12Z)/20:3(8Z,11Z,14Z)/20:5(5Z,8Z,11Z,14Z,17Z)); Coenzyme A; Cytidine monophosphate; Cytidine triphosphate; Dihydroxyacetone phosphate; Glycerol 3-phosphate; Hydrogen Ion; LPA(18:1(9Z)/0:0); NAD; NADH; Oleoyl-CoA; PA(18:1(9Z)/18:3(6Z,9Z,12Z)); PG(18:1(9Z)/18:3(6Z,9Z,12Z)); PGP(18:1(9Z)/18:3(6Z,9Z,12Z)); Phosphate; Pyrophosphate; Water; gamma-Linolenoyl-CoA

References:
PMID 22409430, PMID 28978773, PMID 26121959, PMID 7906398, PMID 9851916, PMID 24449268